One subsystem of GCA_006742065.1 (dienerlab/2026_strain_course), a genome-scale metabolic model of an organism or community that the file does not name: 3 reactions and 3 genes.

1. Acetaldehyde:NADP+ oxidoreductase, EC 1.2.1.4
   H2O + NADP + Acetaldehyde -> 2 H+ + NADPH + Acetate  (cytosol)
   Genes: AP019716_1_2358

2. 6-Oxohexanoate:NADP oxidoreductase, EC 1.2.1.4
   H2O + NADP + 6-Oxohexanoate <-> 2 H+ + NADPH + Adipate  (cytosol)
   Genes: AP019716_1_2358

3. Chloroacetaldehyde:NAD+ oxidoreductase, EC 1.2.1.3
   H2O + NAD + 2-Chloroethanal <-> 2 H+ + NADH + Chloroacetic acid  (cytosol)
   Genes: AP019716_1_1347 or AP019716_1_2358 or AP019716_1_3417

Subsystem: 1,2-dichloroethane degradation